Murein Biosynthesis in Selenomonas ruminantium WCT3
Subsystem of EMBL GEMs Selenomonas ruminantium WCT3, a genome-scale metabolic model of Selenomonas ruminantium WCT3. It holds 8 reactions and 4 genes.
The model file names no subsystems; reactions are grouped by the subsystem or pathway that their identifiers have in BiGG, VMH, KEGG or MetaCyc, so a group may be only a fragment of its pathway.

reaction | equation | compartment | EC | gene rule | PMID
Murein D,D-carboxypeptidase (murein5p3p) (periplasm) | H2O + Two linked disacharide pentapeptide and tripeptide murein units (uncrosslinked, middle of chain) -> D-Alanine + Two linked disacharide tetrapeptide and tripeptide murein units (uncrosslinked, middle of chain) | periplasm | 3.4.16.4 | - | -
Murein polymerizing transglycosylase | 2 Undecaprenyl-diphospho-N-acetylmuramoyl-(N-acetylglucosamine)-L-ala-D-glu-meso-2,6-diaminopimeloyl-D-ala-D-ala [cytosol] -> 2 H+ [cytosol] + 2 Undecaprenyl diphosphate [cytosol] + Two linked disacharide pentapeptide murein units (uncrosslinked, middle of chain) [periplasm] | several | - | WP_074513877.1 or WP_074514006.1 or WP_074514914.1 | -
Murein crosslinking transpeptidase 1A:(A2pm->D-ala) (periplasm) | Two linked disacharide pentapeptide murein units (uncrosslinked, middle of chain) -> D-Alanine + Two disacharide linked murein units, pentapeptide crosslinked tetrapeptide (A2pm->D-ala) (middle of chain) | periplasm | - | WP_074514006.1 or WP_074514454.1 | -
Murein D,D-carboxypeptidase (murein5px4p) (periplasm) | H2O + Two disacharide linked murein units, pentapeptide crosslinked tetrapeptide (A2pm->D-ala) (middle of chain) -> D-Alanine + Two disacharide linked murein units, tetrapeptide corsslinked tetrapeptide (A2pm->D-ala) (middle of chain) | periplasm | 3.4.16.4 | - | -
Murein crosslinking transpeptidase 1B:(A2pm->A2pm) (periplasm) | Two linked disacharide pentapeptide murein units (uncrosslinked, middle of chain) -> D-Alanyl-D-alanine + Two disacharide linked murein units, pentapeptide corsslinked tripeptide (A2pm->A2pm) (middle of chain) | periplasm | - | WP_074514006.1 or WP_074514454.1 | -
Murein polymerizing transglycosylase 2 (three linked units) | Undecaprenyl-diphospho-N-acetylmuramoyl-(N-acetylglucosamine)-L-ala-D-glu-meso-2,6-diaminopimeloyl-D-ala-D-ala [cytosol] + Two linked disacharide pentapeptide murein units (uncrosslinked, middle of chain) [periplasm] -> H+ [cytosol] + Undecaprenyl diphosphate [cytosol] + Three linked disacharide pentapeptide murein units (uncrosslinked, middle of chain) [periplasm] | several | - | WP_074514006.1 | -
Murein crosslinking transpeptidase 1A:(A2pm->D-ala) (periplasm) | Three linked disacharide pentapeptide murein units (uncrosslinked, middle of chain) -> 2 D-Alanine + Three disacharide linked murein units (pentapeptide crosslinked tetrapeptide (A2pm->D-ala) tetrapeptide corsslinked tetrapeptide (A2pm->D-ala)) (middle of chain) | periplasm | - | WP_074514006.1 or WP_074514454.1 | -
Murein D,D-carboxypeptidase (murein5px4px4p) (periplasm) | H2O + Three disacharide linked murein units (pentapeptide crosslinked tetrapeptide (A2pm->D-ala) tetrapeptide corsslinked tetrapeptide (A2pm->D-ala)) (middle of chain) -> D-Alanine + Three disacharide linked murein units (tetrapeptide crosslinked tetrapeptide (A2pm->D-ala) & tetrapeptide corsslinked tetrapeptide (A2pm->D-ala)) (middle of chain) | periplasm | 3.4.16.4 | - | -